Alternate Carbon Metabolism in Treponema succinifaciens DSM 2489
Subsystem of KBase model GCF_000195275.1, a genome-scale metabolic model of Treponema succinifaciens DSM 2489. It holds 3 reactions and 5 genes.
The model file names no subsystems; reactions are grouped by the subsystem or pathway that their identifiers have in BiGG, VMH, KEGG or MetaCyc, so a group may be only a fragment of its pathway.

reaction | equation | compartment | EC | gene rule | PMID
Lactose galactohydrolase | H2O + LACT ⇌ D-Glucose + Galactose | cytosol | 3.2.1.108, 3.2.1.23 | TRESU_RS10220 and TRESU_RS09115 and TRESU_RS11150 | -
Amylomaltase (maltohexaose) | Maltose + Maltohexaose ⇌ D-Glucose + Maltoheptaose | cytosol | 2.4.1.25 | malQ [TRESU_RS12735] and TRESU_RS02485 | -
Glycolate oxidase | Glycolate + Ubiquinone-8 → Glyoxalate + Ubiquinol-8 | cytosol | - | - | -